One subsystem of 157 (SBRG/bigg_models), a genome-scale metabolic model of an organism or community that the file does not name: 7 reactions and 1 gene.

1. Cyanate transport via proton symport (periplasm)
   Cyanate [periplasm] + H+ [periplasm] -> Cyanate [cytosol] + H+ [cytosol]

2. S-methylmethionine permease (periplasm)
   H+ [periplasm] + S-Methyl-L-methionine [periplasm] -> S-Methyl-L-methionine [cytosol] + H+ [cytosol]

3. 2-O-alpha-mannosyl-D-glycerate transport via PEP:Pyr PTS (periplasm)
   2(alpha-D-Mannosyl)-D-glycerate [periplasm] + Phosphoenolpyruvate [cytosol] -> Pyruvate [cytosol] + 2(alpha-D-Mannosyl-6-phosphate)-D-glycerate [cytosol]

4. 3-hydroxycinnamic acid transport via proton symport, reversible (periplasm)
   H+ [periplasm] + 3-hydroxycinnamic acid [periplasm] <-> H+ [cytosol] + 3-hydroxycinnamic acid [cytosol]

5. Psicoselysine transport via proton symport (periplasm)
   H+ [periplasm] + psicoselysine [periplasm] -> H+ [cytosol] + psicoselysine [cytosol]

6. Indole transport via proton symport, irreversible (periplasm)
   Indole [cytosol] + H+ [cytosol] -> H+ [periplasm] + Indole [periplasm]
   Genes: NRG857_02190

7. 3-(3-hydroxyphenyl)propionate transport via proton symport, reversible (periplasm)
   H+ [periplasm] + 3-(3-hydroxy-phenyl)propionate [periplasm] <-> H+ [cytosol] + 3-(3-hydroxy-phenyl)propionate [cytosol]

Subsystem: Inner Membrane